One subsystem of Oscillatoria-nigro-viridis (paromita98/RECONSTRUCTION-OF-GENOME-SCALE-METABOLIC-MODEL), a genome-scale metabolic model of an organism or community that the file does not name: 8 reactions.

1. ATP:D-glucose 6-phosphotransferase, EC 2.7.1.1, 2.7.1.2
   D-Glucose + ATP => H+ + ADP + D-glucose-6-phosphate  (cytosol)
   KEGG R00299; MetaNetX MNXR100612

2. alpha-D-Glucose 1-phosphate 1,6-phosphomutase, EC 5.4.2.2, 2.7.5.1
   Glucose-1-phosphate <=> D-glucose-6-phosphate  (cytosol)
   KEGG R08639; MetaNetX MNXR102548

3. D-Ribose 1,5-phosphomutase, EC 5.4.2.2, 2.7.5.1
   Ribose 1-phosphate <=> ribose-5-phosphate  (cytosol)
   MetaNetX MNXR106810

4. ATP:beta-D-glucose 6-phosphotransferase, EC 2.7.1.1, 2.7.1.2
   ATP + beta-D-Glucose => H+ + ADP + beta-D-Glucose 6-phosphate  (cytosol)
   KEGG R01600; MetaNetX MNXR107081

5. alpha-D-glucose 1,6-phosphomutase, EC 5.4.2.2, 2.7.5.1
   Glucose-1-phosphate <=> beta-D-Glucose 6-phosphate  (cytosol)

6. alpha-D-Hexose 1-phosphate 1,6-phosphomutase, EC 5.4.2.2, 2.7.5.1
   alpha-D-Hexose 1-phosphate <=> alpha-D-Hexose 6-phosphate  (cytosol)
   KEGG R03319; MetaNetX MNXR108091

7. D-Ribose 1,5-phosphomutase, EC 5.4.2.2, 2.7.5.1
   Ribose 1-phosphate <=> alpha-D-Ribose 5-phosphate  (cytosol)

8. ATP:alpha-D-glucose 6-phosphotransferase, EC 2.7.1.1, 2.7.1.2
   ATP + ALPHA-D-GLUCOSE => H+ + ADP + 6-O-phosphonato-alpha-D-glucopyranose  (cytosol)

Subsystem: GDP-glucose biosynthesis